A KEGG organism pathway
Organism: Coccinella septempunctata (seven-spotted ladybird) (Eukaryotes > Animals > Insects > Coleoptera) (part 6 of 9)
The steps and any description are KEGG's general ones. This genome's genes are matched to them by orthology.

Further reactions
  3-Sulfino-L-alanine <=> Hypotaurine. 3-Sulfino-L-alanine <=> Hypotaurine + CO2 (R02466, EC 4.1.1.15, 4.1.1.29). Catalysed by glutamate decarboxylase: 123306908; sulfinoalanine decarboxylase / aspartate 1-decarboxylase: 123308350, b.
  Taurine <=> L-Cysteate. L-Cysteate <=> Taurine + CO2 (R01682, EC 4.1.1.15, 4.1.1.29). Catalysed by glutamate decarboxylase: 123306908; sulfinoalanine decarboxylase / aspartate 1-decarboxylase: 123308350, b.
  Mercaptopyruvate <=> L-Cysteine. L-Cysteine + 2-Oxoglutarate <=> Mercaptopyruvate + Glutamate (R00896, EC 2.6.1.1). Catalysed by aspartate aminotransferase, cytoplasmic: Got1; aspartate aminotransferase, mitochondrial: Got2.
  Phosphoenolpyruvate <=> Pyruvate. Nucleoside triphosphate + Pyruvate <=> NDP + Phosphoenolpyruvate (R02320, EC 2.7.1.40). Catalysed by pyruvate kinase: 123314963, 123316132, 123316975.
  2-Oxoglutarate <=> Succinyl-CoA. 2-Oxoglutarate + CoA + NAD+ <=> Succinyl-CoA + CO2 + NADH + H+ (R08549, EC 1.2.1.105). Catalysed by 2-oxoglutarate dehydrogenase E1 component: Nc73EF, 123310801; dihydrolipoyl dehydrogenase: 123312755, 123317064; 2-oxoglutarate dehydrogenase E2 component (dihydrolipoamide succinyltransferase): 123306470.
  D-Glutamate <=> D-Glutamine. D-Glutamine + H2O <=> D-Glutamate + Ammonia (R01579, EC 3.5.1.2). Catalysed by glutaminase: 123306653, 123322045.
  Desmosterol <=> Cholesterol. Cholesterol + NADP+ <=> Desmosterol + H+ + NADPH (R01457, EC 1.3.1.72). Catalysed by Delta24-sterol reductase: 123318655.
  7-Dehydrodesmosterol <=> 7-Dehydrocholesterol. 7-Dehydrodesmosterol + NADPH + H+ <=> 7-Dehydrocholesterol + NADP+ (R07507, EC 1.3.1.72). Catalysed by Delta24-sterol reductase: 123318655.
  Lathosterol <=> 5alpha-Cholesta-7,24-dien-3beta-ol. Lathosterol + NADP+ <=> 5alpha-Cholesta-7,24-dien-3beta-ol + NADPH + H+ (R05703, EC 1.3.1.72). Catalysed by Delta24-sterol reductase: 123318655.
  2-Methylpropanoyl-CoA <=> 2-Methylprop-2-enoyl-CoA. 2-Methylpropanoyl-CoA + Acceptor <=> 2-Methylprop-2-enoyl-CoA + Reduced acceptor (R02661, EC 1.3.8.1, 1.3.8.5, 1.3.8.7). Catalysed by butyryl-CoA dehydrogenase: 123316587, Arc42; acyl-CoA dehydrogenase: 123311348, 123318245; short-chain 2-methylacyl-CoA dehydrogenase: 123323030.
  2-Methylprop-2-enoyl-CoA <=> (S)-3-Hydroxyisobutyryl-CoA. 2-Methylprop-2-enoyl-CoA + H2O <=> (S)-3-Hydroxyisobutyryl-CoA (R04224, EC 4.2.1.17). Catalysed by enoyl-CoA hydratase: Echs1; enoyl-CoA hydratase / long-chain 3-hydroxyacyl-CoA dehydrogenase: Mtpalpha.
  (S)-3-Hydroxyisobutyryl-CoA <=> (S)-3-Hydroxyisobutyrate. (S)-3-Hydroxyisobutyryl-CoA + H2O <=> CoA + (S)-3-Hydroxyisobutyrate (R05064, EC 3.1.2.4). Catalysed by 3-hydroxyisobutyryl-CoA hydrolase: 123319164.
  (S)-3-Hydroxyisobutyrate <=> (S)-Methylmalonate semialdehyde. (S)-3-Hydroxyisobutyrate + NAD+ <=> (S)-Methylmalonate semialdehyde + NADH + H+ (R05066, EC 1.1.1.31). Catalysed by 3-hydroxyisobutyrate/3-hydroxypropionate dehydrogenase: 123308138.
  (S)-Methylmalonate semialdehyde <=> Propanoyl-CoA. (S)-Methylmalonate semialdehyde + CoA + NAD+ <=> Propanoyl-CoA + CO2 + NADH + H+ (R00935, EC 1.2.1.27). Catalysed by malonate-semialdehyde dehydrogenase (acetylating) / methylmalonate-semialdehyde dehydrogenase: 123308975.
  (S)-Methylmalonate semialdehyde <=> Methylmalonate. (S)-Methylmalonate semialdehyde + NAD+ + H2O <=> Methylmalonate + NADH + H+ (R03869, EC 1.2.1.3). Catalysed by aldehyde dehydrogenase (NAD+): 123315807, 123318620; aldehyde dehydrogenase family 7 member A1: Aldh7A1.
  (S)-Methylmalonate semialdehyde <=> L-3-Aminoisobutanoate. L-3-Aminoisobutanoate + 2-Oxoglutarate <=> (S)-Methylmalonate semialdehyde + L-Glutamate (R04188, EC 2.6.1.22). Catalysed by 4-aminobutyrate aminotransferase / (S)-3-amino-2-methylpropionate transaminase: 123313191.
  2-Methylpropanoyl-CoA <=> [Dihydrolipoyllysine-residue (2-methylpropanoyl)transferase] S-(2-methylpropanoyl)dihydrolipoyllysine. 2-Methylpropanoyl-CoA + Enzyme N6-(dihydrolipoyl)lysine <=> CoA + [Dihydrolipoyllysine-residue (2-methylpropanoyl)transferase] S-(2-methylpropanoyl)dihydrolipoyllysine (R02662, EC 2.3.1.168). Catalysed by 2-oxoisovalerate dehydrogenase E2 component (dihydrolipoyl transacylase): Dbct.
  (9Z,12Z,15Z)-Octadecatrienoic acid <=> Phosphatidylcholine. Phosphatidylcholine + H2O <=> 1-Acyl-sn-glycero-3-phosphocholine + (9Z,12Z,15Z)-Octadecatrienoic acid (R07859, EC 3.1.1.4). Catalysed by secretory phospholipase A2: 123308719, 123317109, 123317292, 123320039; calcium-independent phospholipase A2: iPLA2-VIA (123311529).
  Phosphatidylcholine <=> Phosphatidate. Phosphatidylcholine + H2O <=> Phosphatidate + Choline (R01310, EC 3.1.4.4). Catalysed by phospholipase D1/2: 123309676; phospholipase D3/4: 123322990.
  Phosphatidylcholine <=> Phosphatidylserine. Phosphatidylcholine + L-Serine <=> Phosphatidylserine + Choline (R07377). Catalysed by phosphatidylserine synthase 1: l(3)77CDf (123311103).
  Phenylpyruvate <=> 2-Hydroxyphenylacetate. Phenylpyruvate + Oxygen <=> 2-Hydroxyphenylacetate + CO2 (R01372, EC 1.13.11.27). Catalysed by 4-hydroxyphenylpyruvate dioxygenase: 123313812.
  Phenylpyruvate <=> 2-Hydroxy-3-phenylpropenoate (R01378, EC 5.3.2.1). Catalysed by phenylpyruvate tautomerase: 123319835.
  Phenylacetic acid <=> Phenylacetaldehyde. Phenylacetaldehyde + NAD+ + H2O <=> Phenylacetic acid + NADH + H+ (R02536, EC 1.2.1.5). Catalysed by aldehyde dehydrogenase (NAD(P)+): 123316269, 123316270, 123316683, 123317104, 123317120.
  Phenylacetic acid <=> Phenylacetaldehyde. Phenylacetaldehyde + NADP+ + H2O <=> Phenylacetic acid + NADPH + H+ (R02537, EC 1.2.1.5). Catalysed by aldehyde dehydrogenase (NAD(P)+): 123316269, 123316270, 123316683, 123317104, 123317120.
  L-Phenylalanine <=> Phenethylamine. L-Phenylalanine <=> Phenethylamine + CO2 (R00699, EC 4.1.1.28). Catalysed by aromatic-L-amino-acid/L-tryptophan decarboxylase: 123310894, 123310895.
  L-Phenylalanine <=> L-Tyrosine. Tetrahydrobiopterin + L-Phenylalanine + Oxygen <=> Dihydrobiopterin + L-Tyrosine + H2O (R01795, EC 1.14.16.1). Catalysed by phenylalanine-4-hydroxylase: 123318083.
  L-Tyrosine + 3,4-Dihydroxy-L-phenylalanine <=> Dopaquinone. 3,4-Dihydroxy-L-phenylalanine + L-Tyrosine + Oxygen <=> Dopaquinone + 3,4-Dihydroxy-L-phenylalanine + H2O (R02078, EC 1.14.18.1). Catalysed by tyrosinase: 123318868.
  3-(4-Hydroxyphenyl)pyruvate <=> 2-Hydroxy-3-(4-hydroxyphenyl)propenoate (R03342, EC 5.3.2.1). Catalysed by phenylpyruvate tautomerase: 123319835.
  4-Hydroxyphenylacetaldehyde <=> 4-Hydroxyphenylacetate. 4-Hydroxyphenylacetaldehyde + NAD+ + H2O <=> 4-Hydroxyphenylacetate + NADH + H+ (R02695, EC 1.2.1.5). Catalysed by aldehyde dehydrogenase (NAD(P)+): 123316269, 123316270, 123316683, 123317104, 123317120.
  4-Hydroxyphenylacetaldehyde <=> 4-Hydroxyphenylacetate. 4-Hydroxyphenylacetaldehyde + NADP+ + H2O <=> 4-Hydroxyphenylacetate + NADPH + H+ (R02697, EC 1.2.1.5). Catalysed by aldehyde dehydrogenase (NAD(P)+): 123316269, 123316270, 123316683, 123317104, 123317120.
  Caffeate <=> Caffeoyl-CoA. ATP + Caffeate + CoA <=> AMP + Diphosphate + Caffeoyl-CoA (R01943, EC 6.2.1.12). Catalysed by 4-coumarate--CoA ligase: 123307716, 123307717, 123311072, 123314098.
  Ferulate <=> Feruloyl-CoA. ATP + Ferulate + CoA <=> AMP + Diphosphate + Feruloyl-CoA (R02194, EC 6.2.1.12). Catalysed by 4-coumarate--CoA ligase: 123307716, 123307717, 123311072, 123314098.
  Sinapate <=> Sinapoyl-CoA. ATP + Sinapate + CoA <=> AMP + Diphosphate + Sinapoyl-CoA (R02221, EC 6.2.1.12). Catalysed by 4-coumarate--CoA ligase: 123307716, 123307717, 123311072, 123314098.
  5-Hydroxyferulic acid <=> 5-Hydroxyferuloyl-CoA. 5-Hydroxyferulic acid + CoA + ATP <=> 5-Hydroxyferuloyl-CoA + AMP + Diphosphate (R06583, EC 6.2.1.12). Catalysed by 4-coumarate--CoA ligase: 123307716, 123307717, 123311072, 123314098.
  4-Coumaryl alcohol <=> p-Hydroxyphenyl lignin (R04007, EC 1.11.1.7). Catalysed by peroxiredoxin 6: 123320754.
  Coniferyl alcohol <=> Guaiacyl lignin (R02596, EC 1.11.1.7). Catalysed by peroxiredoxin 6: 123320754.
  Sinapyl alcohol <=> Syringyl lignin (R03919, EC 1.11.1.7). Catalysed by peroxiredoxin 6: 123320754.
  2,3-Bisphospho-D-glycerate <=> 2-Phospho-D-glycerate. 2,3-Bisphospho-D-glycerate + H2O <=> 2-Phospho-D-glycerate + Orthophosphate (R09532, EC 3.1.3.80). Catalysed by multiple inositol-polyphosphate phosphatase / 2,3-bisphosphoglycerate 3-phosphatase: 123316551, 123317012, 123317396.
  D-Ribulose 5-phosphate <=> D-Ribulose. ATP + D-Ribulose <=> ADP + D-Ribulose 5-phosphate (R01526, EC 2.7.1.47). Catalysed by D-ribulokinase: 123314172.
  GMP <=> GDP. GDP + H2O <=> GMP + Orthophosphate (R00328, EC 3.6.1.6). Catalysed by ectonucleoside triphosphate diphosphohydrolase 5/6: 123309610; soluble calcium-activated nucleotidase 1: 123316334.
  Guanosine 3'-diphosphate 5'-triphosphate <=> Guanosine 3',5'-bis(diphosphate). Guanosine 3'-diphosphate 5'-triphosphate + H2O <=> Guanosine 3',5'-bis(diphosphate) + Orthophosphate (R03409, EC 3.6.1.11). Catalysed by exopolyphosphatase: 123312080, pn (123320523).
  Guanosine 3',5'-bis(diphosphate) <=> GDP. Guanosine 3',5'-bis(diphosphate) + H2O <=> GDP + Diphosphate (R00336, EC 3.1.7.2). Catalysed by guanosine-3',5'-bis(diphosphate) 3'-pyrophosphohydrolase: Mesh1 (123316135).
  GDP <=> GTP. GTP + Pyruvate <=> GDP + Phosphoenolpyruvate (R00430, EC 2.7.1.40). Catalysed by pyruvate kinase: 123314963, 123316132, 123316975.
  GTP <=> 3',5'-Cyclic GMP. GTP <=> 3',5'-Cyclic GMP + Diphosphate (R00434, EC 4.6.1.1, 4.6.1.2). Catalysed by guanylate cyclase, other: Gyc88E (123309842), 123312728, 123316357, 123318715, 123318833; adenylate cyclase 1: 123312770; adenylate cyclase 2: Adcy2 (123309201), 123314494; adenylate cyclase 3: Ac3 (123312147); adenylate cyclase 5: 123311554; adenylate cyclase 8: Adcy8 (123310733); adenylate cyclase 9: Ac13E (123308982); adenylate cyclase 10: 123306276, 123307125, 123320596, 123321166; guanylate cyclase soluble subunit alpha: Gycalpha99B (123310480); guanylate cyclase soluble subunit beta: Gycbeta100B (123310482); guanylate cyclase 2F: 123312206; atrial natriuretic peptide receptor 1: 123308154, 123321763.
  3',5'-Cyclic GMP <=> GMP. 3',5'-Cyclic GMP + H2O <=> GMP (R01234, EC 3.1.4.17, 3.1.4.35). Catalysed by dual 3',5'-cyclic-AMP and -GMP phosphodiesterase 11: 123316289; retinal rod rhodopsin-sensitive cGMP 3',5'-cyclic phosphodiesterase subunit delta: 123319797; high affinity cGMP-specific 3',5'-cyclic phosphodiesterase 9: 123310916; cGMP-specific 3',5'-cyclic phosphodiesterase, invertebrate: 123313869; cGMP-dependent 3',5'-cyclic phosphodiesterase: 123307085; cAMP and cAMP-inhibited cGMP 3',5'-cyclic phosphodiesterase 10: 123313625, 123314856, 123314857, 123316012.
  Xanthosine 5'-phosphate <=> Xanthosine. Xanthosine 5'-phosphate + H2O <=> Xanthosine + Orthophosphate (R02719, EC 3.1.3.5). Catalysed by 5'-nucleotidase: 123307358; 5'-nucleotidase: 123316726.
  Xanthosine <=> Xanthine. Xanthosine + Orthophosphate <=> Xanthine + alpha-D-Ribose 1-phosphate (R02297, EC 2.4.2.1). Catalysed by purine-nucleoside phosphorylase: 123317958, 123320091.
  1,7-Dimethylxanthine <=> 1,7-Dimethyluric acid. 1,7-Dimethylxanthine + Oxygen + H2O <=> 1,7-Dimethyluric acid + Hydrogen peroxide (R07977, EC 1.17.3.2). Catalysed by xanthine dehydrogenase/oxidase: ry, 123322847, 123322850.
  dGTP <=> dGMP. dGTP + H2O <=> dGMP + Diphosphate (R01855, EC 3.6.1.-). Catalysed by XTP/dITP diphosphohydrolase: 123312029.
  Deoxyguanosine <=> dGMP. ATP + Deoxyguanosine <=> ADP + dGMP (R01967, EC 2.7.1.145). Catalysed by deoxynucleoside kinase: 123319946, 123321861.
  Deoxyguanosine <=> dGMP. dGMP + H2O <=> Deoxyguanosine + Orthophosphate (R01968, EC 3.1.3.5, 3.1.3.89). Catalysed by 5'-nucleotidase: 123307358; 5'-deoxynucleotidase: 123314770; 5'-nucleotidase: 123316726.
  Deoxyguanosine <=> Guanine. Deoxyguanosine + Orthophosphate <=> Guanine + 2-Deoxy-D-ribose 1-phosphate (R01969, EC 2.4.2.1). Catalysed by purine-nucleoside phosphorylase: 123317958, 123320091.
  Dihydrofolate <=> Folate. Dihydrofolate + NAD+ <=> Folate + NADH + H+ (R02235, EC 1.5.1.3). Catalysed by dihydrofolate reductase: 123307301, 123320304.
  Folate <=> Tetrahydrofolate. Tetrahydrofolate + 2 NAD+ <=> Folate + 2 NADH + 2 H+ (R00937, EC 1.5.1.3). Catalysed by dihydrofolate reductase: 123307301, 123320304.
  Tetrahydrofolate <=> 10-Formyltetrahydrofolate. 10-Formyltetrahydrofolate + NADP+ + H2O <=> Tetrahydrofolate + CO2 + NADPH + H+ (R00941, EC 1.5.1.6). Catalysed by formyltetrahydrofolate dehydrogenase: 123320407.
  Folinic acid <=> 5,10-Methenyltetrahydrofolate. ATP + Folinic acid + H+ <=> ADP + Orthophosphate + 5,10-Methenyltetrahydrofolate (R02301, EC 6.3.3.2). Catalysed by 5-formyltetrahydrofolate cyclo-ligase: 123308051.
  Tetrahydrofolate <=> 10-Formyltetrahydrofolate. L-Methionyl-tRNA + 10-Formyltetrahydrofolate <=> Tetrahydrofolate + N-Formylmethionyl-tRNA (R03940, EC 2.1.2.9). Catalysed by methionyl-tRNA formyltransferase: 123315044.
  Tetrahydrofolate <=> 5,10-Methenyltetrahydrofolate. 5'-Phosphoribosylglycinamide + 5,10-Methenyltetrahydrofolate + H2O <=> 5'-Phosphoribosyl-N-formylglycinamide + Tetrahydrofolate (R04326, EC 2.1.2.2). Catalysed by phosphoribosylamine--glycine ligase / phosphoribosylglycinamide formyltransferase / phosphoribosylformylglycinamidine cyclo-ligase: Gart.
  Folate <=> Tetrahydrofolate. Tetrahydrofolate + 2 NADP+ <=> Folate + 2 NADPH + 2 H+ (R00940, EC 1.5.1.3). Catalysed by dihydrofolate reductase: 123307301, 123320304.
  Dihydrofolate <=> Folate. Dihydrofolate + NADP+ <=> Folate + NADPH + H+ (R02236, EC 1.5.1.3). Catalysed by dihydrofolate reductase: 123307301, 123320304.
  Methanethiol <=> Hydrogen sulfide. Methanethiol + Oxygen + H2O <=> Hydrogen sulfide + Formaldehyde + Hydrogen peroxide (R01851, EC 1.8.3.4). Catalysed by methanethiol oxidase: 123309132.
  AMP <=> Adenosine. ATP + Adenosine <=> ADP + AMP (R00185, EC 2.7.1.20). Catalysed by adenosine kinase: 123316407, 123316408.
  Adenosine <=> Adenine. Adenosine + Orthophosphate <=> Adenine + alpha-D-Ribose 1-phosphate (R01561, EC 2.4.2.1). Catalysed by purine-nucleoside phosphorylase: 123317958, 123320091.
  AMP <=> Adenine. AMP + Diphosphate <=> Adenine + 5-Phospho-alpha-D-ribose 1-diphosphate (R00190, EC 2.4.2.7). Catalysed by adenine phosphoribosyltransferase: 123307207, 123308298.
  P1,P4-Bis(5'-adenosyl)tetraphosphate <=> ATP. P1,P4-Bis(5'-adenosyl)tetraphosphate + H2O <=> ATP + AMP (R00184, EC 3.6.1.17). Catalysed by bis(5'-nucleosidyl)-tetraphosphatase: Apf (123309412).
  ATP <=> 3',5'-Cyclic AMP. ATP <=> 3',5'-Cyclic AMP + Diphosphate (R00089, EC 4.6.1.1). Catalysed by adenylate cyclase 1: 123312770; adenylate cyclase 2: Adcy2, 123314494; adenylate cyclase 3: Ac3; adenylate cyclase 5: 123311554; adenylate cyclase 8: Adcy8; adenylate cyclase 9: Ac13E; adenylate cyclase 10: 123306276, 123307125, 123320596, 123321166.
  3',5'-Cyclic AMP <=> AMP. 3',5'-Cyclic AMP + H2O <=> AMP (R00191, EC 3.1.4.17, 3.1.4.53). Catalysed by cAMP-specific phosphodiesterase 4: 123314006; dual 3',5'-cyclic-AMP and -GMP phosphodiesterase 11: 123316289; cGMP-dependent 3',5'-cyclic phosphodiesterase: 123307085; high affinity cAMP-specific 3',5'-cyclic phosphodiesterase 7: 123309533; high affinity cAMP-specific and IBMX-insensitive 3',5'-cyclic phosphodiesterase 8: 123308428; cAMP and cAMP-inhibited cGMP 3',5'-cyclic phosphodiesterase 10: 123313625, 123314856, 123314857, 123316012.
  dATP <=> dADP. dATP + Pyruvate <=> dADP + Phosphoenolpyruvate (R01138, EC 2.7.1.40). Catalysed by pyruvate kinase: 123314963, 123316132, 123316975.
  dADP <=> dAMP. ATP + dAMP <=> ADP + dADP (R01547, EC 2.7.4.3). Catalysed by adenylate kinase: 123308432, 123314768, 123315345, Ak2; adenylate kinase: Ak6.
  dAMP <=> Deoxyadenosine. dAMP + H2O <=> Deoxyadenosine + Orthophosphate (R02088, EC 3.1.3.5, 3.1.3.89). Catalysed by 5'-nucleotidase: 123307358; 5'-deoxynucleotidase: 123314770; 5'-nucleotidase: 123316726.
  Deoxyadenosine <=> Deoxyinosine. Deoxyadenosine + H2O <=> Deoxyinosine + Ammonia (R02556, EC 3.5.4.4). Catalysed by adenosine deaminase CECR1: 123310824, 123311048, 123311183.
  Deoxyadenosine <=> Adenine. Deoxyadenosine + Orthophosphate <=> Adenine + 2-Deoxy-D-ribose 1-phosphate (R02557, EC 2.4.2.1). Catalysed by purine-nucleoside phosphorylase: 123317958, 123320091.
  dAMP <=> Deoxyadenosine. ATP + Deoxyadenosine <=> ADP + dAMP (R02089, EC 2.7.1.145). Catalysed by deoxynucleoside kinase: 123319946, 123321861.
  Sulfite <=> Sulfate. Sulfite + Oxygen + H2O <=> Sulfate + Hydrogen peroxide (R00533, EC 1.8.3.1). Catalysed by sulfite oxidase: 123315853, 123320857.
  Hydrogen sulfide <=> S-Sulfanylglutathione. Hydrogen sulfide + Glutathione + Quinone <=> S-Sulfanylglutathione + Hydroquinone (R11929, EC 1.8.5.8). Catalysed by eukaryotic sulfide quinone oxidoreductase: Sqor (123306486).
  S-Sulfanylglutathione <=> Sulfite. S-Sulfanylglutathione + Oxygen + H2O <=> Glutathione + Sulfite (R08678, EC 1.13.11.18). Catalysed by sulfur dioxygenase: sprt (123314253), 123315461.
  Cob(I)yrinate a,c diamide <=> Adenosyl cobyrinate a,c diamide. Cob(I)yrinate a,c diamide + ATP <=> Adenosyl cobyrinate a,c diamide + Triphosphate (R05220, EC 2.5.1.17). Catalysed by cob(I)alamin adenosyltransferase: 123313223.
  1-(5'-Phosphoribosyl)-5-amino-4-imidazolecarboxamide <=> 5-Amino-4-imidazolecarboxyamide. 1-(5'-Phosphoribosyl)-5-amino-4-imidazolecarboxamide + Diphosphate <=> 5-Amino-4-imidazolecarboxyamide + 5-Phospho-alpha-D-ribose 1-diphosphate (R04378, EC 2.4.2.7). Catalysed by adenine phosphoribosyltransferase: 123307207, 123308298.
  Hypoxanthine <=> Deoxyinosine. Deoxyinosine + Orthophosphate <=> Hypoxanthine + 2-Deoxy-D-ribose 1-phosphate (R02748, EC 2.4.2.1). Catalysed by purine-nucleoside phosphorylase: 123317958, 123320091.
  IMP <=> GMP. IMP + Ammonia + NADP+ <=> GMP + NADPH + H+ (R01134, EC 1.7.1.7). Catalysed by GMP reductase: 123308316.
  Dimethylallyl diphosphate <=> tRNA containing 6-isopentenyladenosine. Dimethylallyl diphosphate + tRNA adenine <=> Diphosphate + tRNA containing 6-isopentenyladenosine (R01122, EC 2.5.1.75). Catalysed by tRNA dimethylallyltransferase: 123316687.
  3-Methyl-2-oxobutanoic acid <=> [Dihydrolipoyllysine-residue (2-methylpropanoyl)transferase] S-(2-methylpropanoyl)dihydrolipoyllysine. 3-Methyl-2-oxobutanoic acid + Enzyme N6-(lipoyl)lysine <=> [Dihydrolipoyllysine-residue (2-methylpropanoyl)transferase] S-(2-methylpropanoyl)dihydrolipoyllysine + CO2 (R01701, EC 1.2.4.4). Catalysed by 2-oxoisovalerate dehydrogenase E1 component subunit alpha: BckdhA; 2-oxoisovalerate dehydrogenase E1 component subunit beta: BckdhB.
  2-Oxobutanoate <=> 2-(alpha-Hydroxypropyl)thiamine diphosphate. 2-Oxobutanoate + Thiamin diphosphate <=> 2-(alpha-Hydroxypropyl)thiamine diphosphate + CO2 (R10996, EC 1.2.4.4). Catalysed by 2-oxoisovalerate dehydrogenase E1 component subunit alpha: BckdhA; 2-oxoisovalerate dehydrogenase E1 component subunit beta: BckdhB.
  2-(alpha-Hydroxypropyl)thiamine diphosphate <=> Enzyme N6-(S-propyldihydrolipoyl)lysine. 2-(alpha-Hydroxypropyl)thiamine diphosphate + Enzyme N6-(lipoyl)lysine <=> Enzyme N6-(S-propyldihydrolipoyl)lysine + Thiamin diphosphate (R10997, EC 1.2.4.4). Catalysed by 2-oxoisovalerate dehydrogenase E1 component subunit alpha: BckdhA; 2-oxoisovalerate dehydrogenase E1 component subunit beta: BckdhB.
  (S)-3-Methyl-2-oxopentanoic acid <=> [Dihydrolipoyllysine-residue (2-methylpropanoyl)transferase] S-(2-methylbutanoyl)dihydrolipoyllysine. (S)-3-Methyl-2-oxopentanoic acid + Enzyme N6-(lipoyl)lysine <=> [Dihydrolipoyllysine-residue (2-methylpropanoyl)transferase] S-(2-methylbutanoyl)dihydrolipoyllysine + CO2 (R04225, EC 1.2.4.4). Catalysed by 2-oxoisovalerate dehydrogenase E1 component subunit alpha: BckdhA; 2-oxoisovalerate dehydrogenase E1 component subunit beta: BckdhB.
  (S)-2-Methylbutanoyl-CoA <=> [Dihydrolipoyllysine-residue (2-methylpropanoyl)transferase] S-(2-methylbutanoyl)dihydrolipoyllysine. (S)-2-Methylbutanoyl-CoA + Enzyme N6-(dihydrolipoyl)lysine <=> CoA + [Dihydrolipoyllysine-residue (2-methylpropanoyl)transferase] S-(2-methylbutanoyl)dihydrolipoyllysine (R03174, EC 2.3.1.168). Catalysed by 2-oxoisovalerate dehydrogenase E2 component (dihydrolipoyl transacylase): Dbct.
  D-Fructose <=> D-Fructose 6-phosphate. ATP + D-Fructose <=> ADP + D-Fructose 6-phosphate (R00760, EC 2.7.1.1). Catalysed by hexokinase: 123312220, 123314801, 123314802, 123315721.
  D-Fructose 1-phosphate <=> Glycerone phosphate. D-Fructose 1-phosphate <=> Glycerone phosphate + D-Glyceraldehyde (R02568, EC 4.1.2.13). Catalysed by fructose-bisphosphate aldolase, class I: 123319999, 123320002.
  alpha-D-Glucose <=> beta-D-Glucose (R01602, EC 5.1.3.3). Catalysed by aldose 1-epimerase: 123309755, 123310570, 123316834.
  beta-D-Glucose <=> beta-D-Glucose 6-phosphate. ATP + beta-D-Glucose <=> ADP + beta-D-Glucose 6-phosphate (R01600, EC 2.7.1.1). Catalysed by hexokinase: 123312220, 123314801, 123314802, 123315721.
  CMP <=> Cytidine. CMP + H2O <=> Cytidine + Orthophosphate (R00511, EC 3.1.3.5, 3.1.3.91). Catalysed by 5'-nucleotidase: 123307358; 5'-nucleotidase: 123316726; 7-methylguanosine nucleotidase: cN-IIIB (123309861).
  Cytidine <=> Uridine. Cytidine + H2O <=> Uridine + Ammonia (R01878, EC 3.5.4.5). Catalysed by cytidine deaminase: 123316379.
  Malonate <=> Malonyl-CoA. ATP + Malonate + CoA <=> AMP + Diphosphate + Malonyl-CoA (R12300, EC 6.2.1.76, 6.2.1.-). Catalysed by malonyl-CoA/methylmalonyl-CoA synthetase: Acsf3.
  Uracil <=> Pseudouridine 5'-phosphate. Uracil + D-Ribose 5-phosphate <=> Pseudouridine 5'-phosphate + H2O (R01055, EC 4.2.1.70). Catalysed by pseudouridylate synthase / pseudouridine kinase: 123311745.
  CMP <=> Cytidine. ATP + Cytidine <=> ADP + CMP (R00513, EC 2.7.1.48). Catalysed by uridine kinase: l(2)k01209 (123311578), 123315473.
  CMP <=> Cytidine. UTP + Cytidine <=> UDP + CMP (R00516). Catalysed by uridine kinase: l(2)k01209, 123315473.
  CMP <=> Cytidine. GTP + Cytidine <=> GDP + CMP (R00517, EC 2.7.1.48). Catalysed by uridine kinase: l(2)k01209, 123315473.
  CMP <=> Cytidine. dATP + Cytidine <=> dADP + CMP (R01548). Catalysed by uridine kinase: l(2)k01209, 123315473.
  CMP <=> Cytidine. dGTP + Cytidine <=> dGDP + CMP (R02091). Catalysed by uridine kinase: l(2)k01209, 123315473.
  CMP <=> Cytidine. dCTP + Cytidine <=> dCDP + CMP (R02371). Catalysed by uridine kinase: l(2)k01209, 123315473.
  CMP <=> Cytidine. dUTP + Cytidine <=> dUDP + CMP (R02372). Catalysed by uridine kinase: l(2)k01209, 123315473.
  CDP <=> CMP. ATP + CMP <=> ADP + CDP (R00512, EC 2.7.4.14). Catalysed by UMP-CMP kinase: 123308977, 123309878, Dak1; UMP-CMP kinase 2, mitochondrial: 123312136.
  dUDP <=> dUMP. ATP + dUMP <=> ADP + dUDP (R02098, EC 2.7.4.9). Catalysed by dTMP kinase: 123317508.
  dUMP <=> dCMP. dCMP + H2O <=> dUMP + Ammonia (R01663, EC 3.5.4.12). Catalysed by dCMP deaminase: 123307263, 123309425.
  L-Serine <=> L-Cysteine. L-Serine + Hydrogen sulfide <=> L-Cysteine + H2O (R00891, EC 4.2.1.22). Catalysed by cystathionine beta-synthase: 123317934.
  L-Serine <=> 5,10-Methylenetetrahydromethanopterin. L-Serine + 5,6,7,8-Tetrahydromethanopterin <=> 5,10-Methylenetetrahydromethanopterin + Glycine + H2O (R09099, EC 2.1.2.1). Catalysed by glycine hydroxymethyltransferase: Shmt.
  UDP-N-acetyl-alpha-D-glucosamine <=> Chitin. UDP-N-acetyl-alpha-D-glucosamine + Chitin <=> UDP + Chitin (R02335, EC 2.4.1.16). Catalysed by chitin synthase: kkv (123312605), Chs2 (123313116).
  Chitin <=> N-Acetyl-D-glucosamine. Chitin + H2O <=> N-Acetyl-D-glucosamine + Chitin (R01206, EC 3.2.1.14). Catalysed by chitinase: 123306379, 123307423, 123307837, 123308137, 123315603, 123315712, Cht7 (123317185), 123317420, 123319811, Cht5 (123321496).
  Chitin <=> Chitobiose. Chitin + H2O <=> Chitobiose + Chitin (R02334, EC 3.2.1.14). Catalysed by chitinase: 123306379, 123307423, 123307837, 123308137, 123315603, 123315712, Cht7, 123317420, 123319811, Cht5.
  Chitobiose <=> N-Acetyl-D-glucosamine. Chitobiose + H2O <=> 2 N-Acetyl-D-glucosamine (R00022, EC 3.2.1.52). Catalysed by hexosaminidase: Hexo1, 123307893, Hexo2.
  Uroporphyrinogen I <=> Coproporphyrinogen I. Uroporphyrinogen I <=> Coproporphyrinogen I + 4 CO2 (R04972, EC 4.1.1.37). Catalysed by uroporphyrinogen decarboxylase: 123318632.
  Heme <=> Cytochrome c. Cytochrome c <=> Apocytochrome c + Heme (R02480, EC 4.4.1.17). Catalysed by cytochrome c heme-lyase: Cchl (123314485).
  Heme <=> Heme O. Heme + H2O + trans,trans-Farnesyl diphosphate <=> Heme O + Diphosphate (R07411, EC 2.5.1.141). Catalysed by heme o synthase: Cox10 (123313088).
  Heme O <=> Heme A. Heme O + H2O + 2 Acceptor <=> Heme A + 2 Reduced acceptor (R07412, EC 1.17.99.9). Catalysed by heme a synthase: 123320859.
  L-Proline <=> Hydroxyproline. L-Proline + 2-Oxoglutarate + Oxygen <=> Hydroxyproline + Succinate + CO2 (R01252, EC 1.14.11.2). Catalysed by prolyl 4-hydroxylase: PH4alphaEFB (123318658).
  Hydroxyproline <=> L-1-Pyrroline-3-hydroxy-5-carboxylate. Hydroxyproline + NAD+ <=> L-1-Pyrroline-3-hydroxy-5-carboxylate + NADH + H+ (R03291, EC 1.5.1.2). Catalysed by pyrroline-5-carboxylate reductase: 123314974, P5cr-2.
  Hydroxyproline <=> L-1-Pyrroline-3-hydroxy-5-carboxylate. Hydroxyproline + NADP+ <=> L-1-Pyrroline-3-hydroxy-5-carboxylate + NADPH + H+ (R03293, EC 1.5.1.2). Catalysed by pyrroline-5-carboxylate reductase: 123314974, P5cr-2.
  alpha-D-Ribose 1-phosphate <=> D-Ribose 5-phosphate (R01057, EC 5.4.2.2, 5.4.2.7). Catalysed by phosphoglucomutase: Pgm1; phosphoglucomutase / phosphopentomutase: 123312880.
  UMP <=> Uridine. UMP + H2O <=> Uridine + Orthophosphate (R00963, EC 3.1.3.5). Catalysed by 5'-nucleotidase: 123307358; 5'-nucleotidase: 123316726.
  UMP <=> Uridine. UTP + Uridine <=> UDP + UMP (R00967). Catalysed by uridine kinase: l(2)k01209, 123315473.
  UMP <=> Uridine. GTP + Uridine <=> GDP + UMP (R00968, EC 2.7.1.48). Catalysed by uridine kinase: l(2)k01209, 123315473.
  UMP <=> Uridine. ITP + Uridine <=> IDP + UMP (R00970). Catalysed by uridine kinase: l(2)k01209, 123315473.
  UMP <=> Uridine. dGTP + Uridine <=> dGDP + UMP (R01880). Catalysed by uridine kinase: l(2)k01209, 123315473.
  UMP <=> Uridine. dTTP + Uridine <=> dTDP + UMP (R02097). Catalysed by uridine kinase: l(2)k01209, 123315473.
  UMP <=> Uridine. dCTP + Uridine <=> dCDP + UMP (R02327). Catalysed by uridine kinase: l(2)k01209, 123315473.
  UMP <=> Uridine. dUTP + Uridine <=> dUDP + UMP (R02332). Catalysed by uridine kinase: l(2)k01209, 123315473.
  Riboflavin <=> FMN. FMN + H2O <=> Riboflavin + Orthophosphate (R00548, EC 3.1.3.2). Catalysed by low molecular weight phosphotyrosine protein phosphatase: 123320311; lysosomal acid phosphatase: 123314223, 123315530, 123315531, 123317082, 123318508, 123318684, 123319978, 123320359, 123321112, 123322087.
  Thiamin diphosphate <=> Thiamin monophosphate. Thiamin diphosphate + H2O <=> Thiamin monophosphate + Orthophosphate (R00615, EC 3.6.1.15). Catalysed by nucleoside-triphosphatase: 123313866.
  Thiamin diphosphate <=> Thiamin triphosphate. Thiamin diphosphate + ADP <=> Thiamin triphosphate + AMP (R11319, EC 2.7.4.3). Catalysed by adenylate kinase: 123308432, 123314768, 123315345, Ak2.
  1-Phosphatidyl-D-myo-inositol <=> Inositol 1-phosphate. 1-Phosphatidyl-D-myo-inositol + H2O <=> Inositol 1-phosphate + 1,2-Diacyl-sn-glycerol (R03332, EC 3.1.4.11). Catalysed by phosphatidylinositol phospholipase C, gamma-1: sl; phosphatidylinositol phospholipase C, beta: Plc21C, norpA; phosphatidylinositol phospholipase C, epsilon: 123318554.
  Inositol 1-phosphate <=> myo-Inositol. Inositol 1-phosphate + H2O <=> myo-Inositol + Orthophosphate (R01185, EC 3.1.3.25). Catalysed by myo-inositol-1(or 4)-monophosphatase: 123319561.
  myo-Inositol + CDP-diacylglycerol <=> 1-Phosphatidyl-D-myo-inositol. CDP-diacylglycerol + myo-Inositol <=> CMP + 1-Phosphatidyl-D-myo-inositol (R01802, EC 2.7.8.11). Catalysed by CDP-diacylglycerol--inositol 3-phosphatidyltransferase: 123320293.
  1-Phosphatidyl-D-myo-inositol <=> 1-Phosphatidyl-1D-myo-inositol 3-phosphate. ATP + 1-Phosphatidyl-D-myo-inositol <=> ADP + 1-Phosphatidyl-1D-myo-inositol 3-phosphate (R03362, EC 2.7.1.137, 2.7.1.154). Catalysed by phosphatidylinositol 3-kinase: Pi3K59F (123318617); phosphatidylinositol-4-phosphate 3-kinase: Pi3K68D (123318763).
  1-Phosphatidyl-D-myo-inositol <=> 1-Phosphatidyl-1D-myo-inositol 3-phosphate. 1-Phosphatidyl-1D-myo-inositol 3-phosphate + H2O <=> 1-Phosphatidyl-D-myo-inositol + Orthophosphate (R03363, EC 3.1.3.67). Catalysed by phosphatidylinositol-3,4,5-trisphosphate 3-phosphatase and dual-specificity protein phosphatase PTEN: Pten (123316413).
  1-Phosphatidyl-D-myo-inositol <=> 1-Phosphatidyl-1D-myo-inositol 4-phosphate. 1-Phosphatidyl-1D-myo-inositol 4-phosphate + H2O <=> 1-Phosphatidyl-D-myo-inositol + Orthophosphate (R11680, EC 3.1.3.-). Catalysed by phosphatidylinositol 4-phosphatase: 123307897; phosphatidylinositol 4-phosphatase: sp3 (123313443).
  1-Phosphatidyl-1D-myo-inositol 4-phosphate <=> 1-Phosphatidyl-D-myo-inositol 4,5-bisphosphate. 1-Phosphatidyl-D-myo-inositol 4,5-bisphosphate + H2O <=> 1-Phosphatidyl-1D-myo-inositol 4-phosphate + Orthophosphate (R04404, EC 3.1.3.36). Catalysed by inositol polyphosphate 5-phosphatase INPP5B/F: Ocrl (123314480); inositol polyphosphate 5-phosphatase INPP5E: 123317380; synaptojanin: 123311079.
  1-Phosphatidyl-1D-myo-inositol 4-phosphate <=> 1-Phosphatidyl-1D-myo-inositol 3,4-bisphosphate. ATP + 1-Phosphatidyl-1D-myo-inositol 4-phosphate <=> ADP + 1-Phosphatidyl-1D-myo-inositol 3,4-bisphosphate (R05795, EC 2.7.1.154). Catalysed by phosphatidylinositol-4-phosphate 3-kinase: Pi3K68D.
  (GlcN)1 (Ino(acyl)-P)1 (Man)3 (EtN)1 (P)1 <=> (GlcN)1 (Ino(acyl)-P)1 (Man)4 (EtN)1 (P)1. Dolichyl phosphate D-mannose + G00149 <=> Dolichyl phosphate + G00140 (R07129, EC 2.4.1.-). Catalysed by GPI mannosyltransferase 4: 123320521, 123322944.
  (GlcN)1 (Ino(acyl)-P)1 (Man)4 (EtN)1 (P)1 <=> (GlcN)1 (Ino(acyl)-P)1 (Man)4 (EtN)2 (P)2. Phosphatidylethanolamine + G00140 <=> 1,2-Diacyl-sn-glycerol + G00141 (R05923, EC 2.7.-.-). Catalysed by GPI ethanolamine phosphate transferase 2/3 subunit F: PIG-F; GPI ethanolamine phosphate transferase 3 subunit O: PIG-O.
  (GlcN)1 (Ino(acyl)-P)1 (Man)4 (EtN)2 (P)2 <=> (GlcN)1 (Ino(acyl)-P)1 (Man)4 (EtN)3 (P)3. Phosphatidylethanolamine + G00141 <=> 1,2-Diacyl-sn-glycerol + G00151 (R05924, EC 2.7.-.-). Catalysed by GPI ethanolamine phosphate transferase 2/3 subunit F: PIG-F; ethanolamine phosphate transferase 2 subunit G: PIG-G.

Name of this pathway: Metabolic pathways - Coccinella septempunctata (seven-spotted ladybird)
KEGG pathway cset01100
